Mitochondrial type II fatty acid synthase in an organism or community that the file does not name
Subsystem of S. cerevisiae genome-scale model (GargoyleLizy/HPC_Python_parallel_subp), a genome-scale metabolic model of an organism or community that the file does not name. It holds 11 reactions.

1. Acyl carrier protein, mitochondrial (ACP1)
   NADH + ubiquinone-9 => NAD(+) + ubiquinols  (m)

2. Grouped fatty acid synthesis, mitochondrial (YKL192C_YER061C_YOR221C_YKL055C_1)
   acyl-[acp] + 4 malonyl-[acp] + 8 NADPH => 4 acyl-carrier protein + decanoyl-[acp] + 4 CO2 + 8 NADP(+)  (m)

3. Grouped fatty acid synthesis, mitochondrial (YKL192C_YER061C_YOR221C_YKL055C_2)
   acyl-[acp] + 5 malonyl-[acp] + 10 NADPH => 5 acyl-carrier protein + 5 CO2 + dodecanoyl-[acp] + 10 NADP(+)  (m)

4. Grouped fatty acid synthesis, mitochondrial (YKL192C_YER061C_YOR221C_YKL055C_3)
   acyl-[acp] + 6 malonyl-[acp] + 12 NADPH => 6 acyl-carrier protein + 6 CO2 + myristoyl-[acp] + 12 NADP(+)  (m)

5. Grouped fatty acid synthesis, mitochondrial (YKL192C_YER061C_YOR221C_YKL055C_4)
   acyl-[acp] + 6 malonyl-[acp] + 11 NADPH => 6 acyl-carrier protein + 6 CO2 + 11 NADP(+) + tetradecenoyl-[acp]  (m)

6. Grouped fatty acid synthesis, mitochondrial (YKL192C_YER061C_YOR221C_YKL055C_5)
   acyl-[acp] + 7 malonyl-[acp] + 14 NADPH => 7 acyl-carrier protein + 7 CO2 + hexadecanoyl-[acp] + 14 NADP(+)  (m)

7. Grouped fatty acid synthesis, mitochondrial (YKL192C_YER061C_YOR221C_YKL055C_6)
   acyl-[acp] + 7 malonyl-[acp] + 13 NADPH => 7 acyl-carrier protein + 7 CO2 + 13 NADP(+) + palmitoyl-[acp]  (m)

8. Grouped fatty acid synthesis, mitochondrial (YKL192C_YER061C_YOR221C_YKL055C_7)
   acyl-[acp] + 8 malonyl-[acp] + 16 NADPH => 8 acyl-carrier protein + 8 CO2 + 16 NADP(+) + stearoyl-[acp]  (m)

9. Grouped fatty acid synthesis, mitochondrial (YKL192C_YER061C_YOR221C_YKL055C_8)
   acyl-[acp] + 8 malonyl-[acp] + 15 NADPH => 8 acyl-carrier protein + 8 CO2 + 15 NADP(+) + oleoyl-[acp]  (m)

10. Grouped fatty acid synthesis, mitochondrial (YKL192C_YER061C_YOR221C_YKL055C_9)
   acyl-[acp] + 8 malonyl-[acp] + 14 NADPH => 8 acyl-carrier protein + 8 CO2 + alpha-linolenoyl-[acp] + 14 NADP(+)  (m)

11. 3-oxoacyl-[acyl-carrier-protein] synthase homolog (CEM1), EC 2.3.1.41
   acyl-[acp] + malonyl-[acp] => 3-oxoacyl-[acp] + acyl-carrier protein + CO2  (m)